Pathway: Glycine, serine and threonine metabolism - Bacillus sp. Man122
KEGG pathway bacm00260
Organism: Bacillus sp. Man122 (Prokaryotes > Bacteria > Bacilli > Bacillus)
Genes are placed on KEGG's reference pathway by orthology. The organism may not use every step.
Only part of this genome's gene assignments is listed here.
Class: Metabolism > Amino acid metabolism

[Threonine biosynthesis, aspartate => homoserine => threonine (module M00018, partly present)]
1) L-Aspartate => 4-Phospho-L-aspartate. ATP + L-Aspartate <=> ADP + 4-Phospho-L-aspartate (R00480, EC 2.7.2.4). Catalysed by aspartate kinase: MAK48_14585.
2) 4-Phospho-L-aspartate => L-Aspartate 4-semialdehyde. L-Aspartate 4-semialdehyde + Orthophosphate + NADP+ <=> 4-Phospho-L-aspartate + NADPH + H+ (R02291, EC 1.2.1.11). Catalysed by aspartate-semialdehyde dehydrogenase: asd (MAK48_09025).
3) L-Aspartate 4-semialdehyde <=> L-Homoserine. Reaction R01773 or R01775.
4) L-Homoserine => O-Phospho-L-homoserine. ATP + L-Homoserine <=> ADP + O-Phospho-L-homoserine (R01771, EC 2.7.1.39). Catalysed by homoserine kinase: thrB (MAK48_16625).
5) O-Phospho-L-homoserine => L-Threonine. Reaction R01466.

[Glycine cleavage system (module M00621, partly present)]
1) Glycine + Lipoylprotein => [Protein]-S8-aminomethyldihydrolipoyllysine + CO2. Reaction R03425.
2) [Protein]-S8-aminomethyldihydrolipoyllysine + Tetrahydrofolate <=> Dihydrolipoylprotein + 5,10-Methylenetetrahydrofolate + Ammonia (R04125, EC 2.1.2.10). Catalysed by glycine cleavage system T protein (aminomethyltransferase): gcvT (MAK48_12480).
3) Dihydrolipoylprotein => Lipoylprotein. Dihydrolipoylprotein + NAD+ <=> Lipoylprotein + NADH + H+ (R03815, EC 1.8.1.4). Catalysed by dihydrolipoyl dehydrogenase: acoL (MAK48_04400), lpdA (MAK48_07940), lpdA (MAK48_12220).
4) From the substrate of step 2: Glycine + Tetrahydrofolate => Ammonia + 5,10-Methylenetetrahydrofolate. Glycine + Tetrahydrofolate + NAD+ <=> 5,10-Methylenetetrahydrofolate + Ammonia + CO2 + NADH + H+ (R01221, EC 1.4.1.27). Catalysed by dihydrolipoyl dehydrogenase: acoL, lpdA; glycine cleavage system T protein (aminomethyltransferase): gcvT.

[Further reactions]
* L-Serine => Pyruvate. L-Serine <=> Pyruvate + Ammonia (R00220, EC 4.3.1.19). Catalysed by threonine dehydratase: ilvA (MAK48_11020).
* 3-Phosphonooxypyruvate <=> O-Phospho-L-serine. O-Phospho-L-serine + 2-Oxoglutarate <=> 3-Phosphonooxypyruvate + L-Glutamate (R04173, EC 2.6.1.52). Catalysed by phosphoserine aminotransferase: serC (MAK48_05475).
* L-Threonine => 2-Oxobutanoate. L-Threonine <=> 2-Oxobutanoate + Ammonia (R00996, EC 4.3.1.19). Catalysed by threonine dehydratase: ilvA.
* D-Serine <=> Pyruvate. D-Serine <=> Pyruvate + Ammonia (R00221, EC 4.3.1.18). Catalysed by D-serine dehydratase: dsdA (MAK48_12065).
